KBase model GCF_000967895.1: Folate biosynthesis
Organism: Oleispira antarctica RB-8
13 reactions and 15 genes.
The model file names no subsystems; reactions are grouped by the subsystem or pathway that their identifiers have in BiGG, VMH, KEGG or MetaCyc, so a group may be only a fragment of its pathway.

- L-Glutamine + Chorismate ⇌ L-Glutamate + ADC in the cytosol. chorismate:L-glutamine aminotransferase (EC 2.6.1.85), encoded by OLEAN_RS02025 or OLEAN_RS02025 or OLEAN_RS10245.
- ATP + L-Glutamate + Dihydropteroate → ADP + Phosphate + H+ + Dihydrofolate in the cytosol. 7,8-dihydropteroate:L-glutamate ligase (ADP-forming) (EC 6.3.2.12, 6.3.2.17), encoded by OLEAN_RS09345.
- ATP + L-Glutamate + Tetrahydrofolate → ADP + Phosphate + H+ + THF-L-glutamate in the cytosol. Tetrahydrofolate:L-glutamate gamma-ligase (ADP-forming) (EC 6.3.2.17), encoded by OLEAN_RS09345.
- ADC → Pyruvate + H+ + ABEE in the cytosol. 4-amino-4-deoxychorismate pyruvate-lyase (EC 4.1.3.38), encoded by OLEAN_RS10135.
- ABEE + 2-Amino-4-hydroxy-6-hydroxymethyl-7-8-dihydropteridinediphosphate → PPi + H+ + Dihydropteroate in the cytosol. 2-amino-4-hydroxy-6-hydroxymethyl-7,8-dihydropteridine-diphosphate:4-aminobenzoate 2-amino-4-hydroxydihydropteridine-6-methenyltransferase (EC 2.5.1.15), encoded by OLEAN_RS16715.
- ABEE + 6-hydroxymethyl dihydropterin ⇌ H2O + Dihydropteroate in the cytosol. 2-amino-4-hydroxy-6-hydroxymethyl-7,8-dihydropteridine:4-aminobenzoate 2-amino-4-hydroxydihydropteridine-6-methenyltransferase (EC 2.5.1.15), encoded by OLEAN_RS16715.
- H2O + GTP → Formamidopyrimidine nucleoside triphosphate in the cytosol. GTP 8,9-hydrolase (EC 3.5.4.16), encoded by OLEAN_RS11410.
- H2O + Formamidopyrimidine nucleoside triphosphate ⇌ Formate + H+ + 2,5-Diaminopyrimidine nucleoside triphosphate in the cytosol. formamidopyrimidine nucleoside triphosphate amidohydrolase (EC 3.5.4.16), encoded by OLEAN_RS11410.
- 2,5-Diaminopyrimidine nucleoside triphosphate ⇌ 2,5-Diamino-6-(5'-triphosphoryl-3',4'-trihydroxy-2'-oxopentyl)- amino-4-oxopyrimidine in the cytosol. 2,5-Diaminopyrimidine nucleoside triphosphate mutase (EC 3.5.4.16), encoded by OLEAN_RS11410.
- 2,5-Diamino-6-(5'-triphosphoryl-3',4'-trihydroxy-2'-oxopentyl)- amino-4-oxopyrimidine → H2O + 7,8-Dihydroneopterin 3'-triphosphate in the cytosol. 2-Amino-4-hydroxy-6-(erythro-1,2,3-trihydroxypropyl) dihydropteridine triphosphate hydrolase (EC 3.5.4.16), encoded by OLEAN_RS11410.
- 3 H2O + 7,8-Dihydroneopterin 3'-triphosphate → 3 Phosphate + 3 H+ + Dihydroneopterin in the cytosol. 2-Amino-4-hydroxy-6-(erythro-1,2,3-trihydroxypropyl) dihydropteridine triphosphate phosphohydrolase (alkaline optimum) (EC 3.1.3.1), encoded by OLEAN_RS17565 and OLEAN_RS05065 and OLEAN_RS04180 and OLEAN_RS02605 and OLEAN_RS05060 and OLEAN_RS16330.
- Dihydroneopterin ⇌ Glycolaldehyde + 6-hydroxymethyl dihydropterin in the cytosol. 2-amino-4-hydroxy-6-(D-erythro-1,2,3-trihydroxypropyl)-7,8-dihydropteridine glycolaldehyde-lyase (EC 4.1.2.25), encoded by OLEAN_RS04540.
- ATP + 6-hydroxymethyl dihydropterin ⇌ AMP + H+ + 2-Amino-4-hydroxy-6-hydroxymethyl-7-8-dihydropteridinediphosphate in the cytosol. ATP:2-amino-4-hydroxy-6-hydroxymethyl-7,8-dihydropteridine 6'-pyrophosphotransferase (EC 2.7.6.3), encoded by OLEAN_RS04545 and OLEAN_RS17885.

Genes: OLEAN_RS16715, OLEAN_RS04540, OLEAN_RS11410, OLEAN_RS04545, OLEAN_RS17885, OLEAN_RS17565, OLEAN_RS05065, OLEAN_RS04180, OLEAN_RS02605, OLEAN_RS05060, OLEAN_RS16330, OLEAN_RS10135, OLEAN_RS02025, OLEAN_RS10245, OLEAN_RS09345